Cofactor and Prosthetic Group Biosynthesis in Bacteroides thetaiotaomicron VPI-5482
Subsystem of BTH_iAH991_w_gprs_copy (wbryant/incognito), a genome-scale metabolic model of Bacteroides thetaiotaomicron VPI-5482. It holds 76 reactions and 75 genes.
The model file names no subsystems; reactions are grouped by the subsystem or pathway that their identifiers have in BiGG, VMH, KEGG or MetaCyc, so a group may be only a fragment of its pathway.

1. acyl-carrier protein synthase, EC 2.7.8.7
   Coenzyme A + apoprotein => proton + acyl carrier protein + Adenosine 3',5'-bisphosphate  (cytoplasm)

2. 8-amino-7-oxononanoate synthase (pimeloyl-ACP), EC 2.3.1.47
   proton + L-Alanine + Pimeloyl-ACP <=> acyl carrier protein + CO2 + 8-Amino-7-oxononanoate  (cytoplasm)
   Genes: BT_0870 or BT_1443

3. adenosylmethionine-8-amino-7-oxononanoate transaminase, EC 2.6.1.62
   8-Amino-7-oxononanoate + S-Adenosyl-L-methionine <=> S-Adenosyl-4-methylthio-2-oxobutanoate + 7,8-Diaminononanoate  (cytoplasm)
   Genes: BT_1442

4. dethiobiotin synthase, EC 6.3.3.3
   CO2 + ATP(4-) + 7,8-Diaminononanoate => 3 proton + hydrogenphosphate + ADP + Dethiobiotin  (cytoplasm)
   Genes: BT_1446

5. Biotin synthase, EC 2.8.1.6
   S-Adenosyl-L-methionine + Dethiobiotin + Sulfur => proton + 5'-Deoxyadenosine + Biotin + L-Methionine  (cytoplasm)
   Genes: BT_1442

6. 5'-deoxyadenosine nuclosidase
   H2O + 5'-Deoxyadenosine => 5'-deoxyribose + Adenine  (cytoplasm)
   Genes: BT_4451

7. 8-amino-7-oxononanoate synthase, EC 2.3.1.47
   proton + L-Alanine + Pimeloyl-CoA <=> Coenzyme A + CO2 + 8-Amino-7-oxononanoate  (cytoplasm)
   Genes: BT_0870 or BT_1443

8. 4-aminobenzoate synthase, EC 4.1.3.38
   4-amino-4-deoxychorismate => proton + pyruvate + 4-Aminobenzoate  (cytoplasm)
   Genes: BT_0768

9. 1-deoxy-D-xylulose 5-phosphate synthase, EC 2.2.1.7
   proton + pyruvate + Glyceraldehyde 3-phosphate => CO2 + 1-deoxy-D-xylulose 5-phosphate  (cytoplasm)
   Genes: BT_1403 or BT_4099

10. 1-deoxy-D-xylulose reductoisomerase, EC 1.1.1.267
   proton + Nicotinamide adenine dinucleotide phosphate - reduced + 1-deoxy-D-xylulose 5-phosphate => Nicotinamide adenine dinucleotide phosphate + 2-C-methyl-D-erythritol 4-phosphate  (cytoplasm)
   Genes: BT_2002

11. 2-C-methyl-D-erythritol 4-phosphate cytidylyltransferase, EC 2.7.7.60
   proton + CTP + 2-C-methyl-D-erythritol 4-phosphate => Diphosphate + 4-(cytidine 5'-diphospho)-2-C-methyl-D-erythritol  (cytoplasm)
   Genes: BT_1651 or BT_2881 or BT_3923

12. 4-(cytidine 5'-diphospho)-2-C-methyl-D-erythritol kinase, EC 2.7.1.148
   ATP(4-) + 4-(cytidine 5'-diphospho)-2-C-methyl-D-erythritol => proton + ADP + 2-phospho-4-(cytidine 5'-diphospho)-2-C-methyl-D-erythritol  (cytoplasm)
   Genes: BT_0624

13. 2-C-methyl-D-erythritol 2,4-cyclodiphosphate synthase, EC 4.6.1.12
   2-phospho-4-(cytidine 5'-diphospho)-2-C-methyl-D-erythritol => CMP + 2-C-methyl-D-erythritol 2,4-cyclodiphosphate  (cytoplasm)
   Genes: BT_3884

14. 2C-methyl-D-erythritol 2,4 cyclodiphosphate dehydratase
   Nicotinamide adenine dinucleotide - reduced + 2-C-methyl-D-erythritol 2,4-cyclodiphosphate => H2O + Nicotinamide adenine dinucleotide + 1-hydroxy-2-methyl-2-(E)-butenyl 4-diphosphate  (cytoplasm)
   Genes: BT_2517

15. 1-hydroxy-2-methyl-2-(E)-butenyl 4-diphosphate reductase (dmpp), EC 1.17.1.2
   proton + Nicotinamide adenine dinucleotide - reduced + 1-hydroxy-2-methyl-2-(E)-butenyl 4-diphosphate => H2O + Nicotinamide adenine dinucleotide + Dimethylallyl diphosphate  (cytoplasm)
   Genes: BT_2061

16. dimethylallyltranstransferase, EC 2.5.1.1
   Dimethylallyl diphosphate + Isopentenyl diphosphate => Diphosphate + Geranyl diphosphate  (cytoplasm)
   Genes: BT_3261 or BT_2058

17. geranyltranstransferase, EC 2.5.1.10
   Isopentenyl diphosphate + Geranyl diphosphate => Diphosphate + Farnesyl diphosphate  (cytoplasm)
   Genes: BT_3261 or BT_2058

18. Undecaprenyl diphosphate synthase, EC 2.5.1, 2.5.1.31, 2.5.1.
   8 Isopentenyl diphosphate + Farnesyl diphosphate => 8 Diphosphate + Undecaprenyl diphosphate  (cytoplasm)
   Genes: BT_3726

19. isopentenyl-diphosphate D-isomerase, EC 5.3.3.2
   Isopentenyl diphosphate <=> Dimethylallyl diphosphate  (cytoplasm)
   Genes: BT_3972

20. 1-hydroxy-2-methyl-2-(E)-butenyl 4-diphosphate reductase (ipdp), EC 1.17.1.2
   proton + Nicotinamide adenine dinucleotide - reduced + 1-hydroxy-2-methyl-2-(E)-butenyl 4-diphosphate => H2O + Nicotinamide adenine dinucleotide + Isopentenyl diphosphate  (cytoplasm)
   Genes: BT_2061

21. Pyridoxine 5'-phosphate synthase
   O-Phospho-4-hydroxy-L-threonine + Nicotinamide adenine dinucleotide + 1-deoxy-D-xylulose 5-phosphate => 2 H2O + proton + CO2 + hydrogenphosphate + Nicotinamide adenine dinucleotide - reduced + Pyridoxine 5'-phosphate  (cytoplasm)
   Genes: BT_3918 and BT_4374

22. pyridoxine 5'-phosphate oxidase, EC 1.4.3.5
   O2 + Pyridoxine 5'-phosphate => Hydrogen peroxide + Pyridoxal 5'-phosphate  (cytoplasm)
   Genes: BT_1577

23. thiazole phosphate synthesis
   ATP(4-) + L-Cysteine + L-Tyrosine + 1-deoxy-D-xylulose 5-phosphate => H2O + proton + L-Alanine + CO2 + AMP + Diphosphate + 4-Hydroxy-benzyl alcohol + 4-Methyl-5-(2-phosphoethyl)-thiazole  (cytoplasm)
   Genes: (BT_0648 and BT_0651 and BT_0653 and BT_0649) or (BT_0648 and BT_0651 and BT_0653 and BT_1836)

24. thiamine-phosphate diphosphorylase, EC 2.5.1.3
   proton + 2-Methyl-4-amino-5-hydroxymethylpyrimidine diphosphate + 4-Methyl-5-(2-phosphoethyl)-thiazole => Diphosphate + Thiamin monophosphate  (cytoplasm)
   Genes: BT_0652 or BT_0647

25. S-adenosylmethione:2-demethylmenaquinone methyltransferase
   S-Adenosyl-L-methionine + 2-Demethylmenaquinone 8 => proton + S-Adenosyl-L-homocysteine + Menaquinone 8  (cytoplasm)
   Genes: BT_0853 or BT_4216

26. 5-amino-6-(5-phosphoribosylamino)uracil reductase, EC 1.1.1.193
   proton + Nicotinamide adenine dinucleotide phosphate - reduced + 5-Amino-6-(5'-phosphoribosylamino)uracil => Nicotinamide adenine dinucleotide phosphate + 5-Amino-6-(5'-phosphoribitylamino)uracil  (cytoplasm)
   Genes: BT_3728

27. pyrimidine phosphatase, EC 3.1.3.-, 3.1.3.104
   H2O + 5-Amino-6-(5'-phosphoribitylamino)uracil => hydrogenphosphate + 4-(1-D-Ribitylamino)-5-aminouracil  (cytoplasm)

28. riboflavin synthase, EC 2.5.1.78, 2.5.1.9
   3,4-dihydroxy-2-butanone 4-phosphate + 4-(1-D-Ribitylamino)-5-aminouracil => 2 H2O + hydrogenphosphate + 6,7-Dimethyl-8-(1-D-ribityl)lumazine  (cytoplasm)
   Genes: BT_4253

29. riboflavin synthase, EC 2.5.1.9
   2 6,7-Dimethyl-8-(1-D-ribityl)lumazine => Riboflavin + 4-(1-D-Ribitylamino)-5-aminouracil  (cytoplasm)
   Genes: BT_1317

30. riboflavin kinase, EC 2.7.1.26
   ATP(4-) + Riboflavin => proton + ADP + FMN  (cytoplasm)
   Genes: BT_2543

31. FMN adenylyltransferase, EC 2.7.7.2
   proton + ATP(4-) + FMN => Diphosphate + Flavin adenine dinucleotide oxidized  (cytoplasm)
   Genes: BT_2543

32. aspartate 1-decarboxylase, EC 4.1.1.11, 4.1.1.15
   proton + L-Aspartate => CO2 + beta-Alanine  (cytoplasm)
   Genes: BT_4309

33. pantothenate synthase, EC 6.3.2.1
   ATP(4-) + beta-Alanine + (R)-Pantoate => proton + AMP + Diphosphate + (R)-Pantothenate  (cytoplasm)
   Genes: BT_4308

34. pantothenate kinase, EC 2.7.1.33
   ATP(4-) + (R)-Pantothenate => proton + ADP + D-4'-Phosphopantothenate  (cytoplasm)
   Genes: BT_4366

35. phosphopantothenate-cysteine ligase, EC 6.3.2.5
   L-Cysteine + CTP + D-4'-Phosphopantothenate => proton + Diphosphate + CMP + N-((R)-4-Phosphopantothenoyl)-L-cysteine  (cytoplasm)
   Genes: BT_1362

36. phosphopantothenoylcysteine decarboxylase, EC 4.1.1.36
   proton + N-((R)-4-Phosphopantothenoyl)-L-cysteine => CO2 + Pantetheine 4'-phosphate  (cytoplasm)
   Genes: BT_1362

37. L-aspartate oxidase, EC 1.5.99
   Fumarate + L-Aspartate => proton + Iminoaspartate + Succinate  (cytoplasm)
   Genes: BT_3184

38. quinolinate synthase, EC 2.5.1.72
   Dihydroxyacetone phosphate + Iminoaspartate => 2 H2O + hydrogenphosphate + Quinolinate  (cytoplasm)
   Genes: BT_3164

39. nicotinate-nucleotide diphosphorylase (carboxylating), EC 2.4.2.19
   2 proton + 5-Phospho-alpha-D-ribose 1-diphosphate + Quinolinate => CO2 + Diphosphate + Nicotinate D-ribonucleotide  (cytoplasm)
   Genes: BT_1560

40. L-aspartate oxidase, EC 1.4.3.16
   L-Aspartate + O2 => proton + Hydrogen peroxide + Iminoaspartate  (cytoplasm)
   Genes: BT_3184

41. cob(I)alamin adenosyltransferase, EC 2.5.1.17
   proton + ATP(4-) + Cob(I)alamin <=> Inorganic triphosphate + Adenosylcobalamin  (cytoplasm)
   Genes: BT_2760

42. 3,4-Dihydroxy-2-butanone-4-phosphate synthase, EC 4.1.99.12
   D-Ribulose 5-phosphate => proton + 3,4-dihydroxy-2-butanone 4-phosphate + Formate  (cytoplasm)
   Genes: BT_2416

43. dihydrofolate synthase, EC 6.3.2.12, 6.3.2.17
   L-Glutamate + ATP(4-) + Dihydropteroate => proton + hydrogenphosphate + ADP + 7,8-Dihydrofolate  (cytoplasm)
   Genes: BT_1335

44. dihydrofolate reductase, EC 1.5.1.3
   proton + Nicotinamide adenine dinucleotide phosphate - reduced + 7,8-Dihydrofolate <=> Nicotinamide adenine dinucleotide phosphate + 5,6,7,8-Tetrahydrofolate  (cytoplasm)
   Genes: BT_0106 or BT_2048

45. 3-Dimethylubiquinonol 3-methyltransferase, EC 2.1.1.64
   S-Adenosyl-L-methionine + 2-Octaprenyl-3-methyl-5-hydroxy-6-methoxy-1,4-benzoquinol => proton + S-Adenosyl-L-homocysteine + Ubiquinol-8  (cytoplasm)
   Genes: BT_3209

46. dephospho-CoA kinase, EC 2.7.1.24
   ATP(4-) + Dephospho-CoA => proton + Coenzyme A + ADP  (cytoplasm)
   Genes: BT_4594

47. Erythrose 4-phosphate dehydrogenase, EC 1.2.1.72
   H2O + Nicotinamide adenine dinucleotide + D-Erythrose 4-phosphate <=> 2 proton + Nicotinamide adenine dinucleotide - reduced + 4-Phospho-D-erythronate  (cytoplasm)
   Genes: BT_4263

48. Erythronate 4-phosphate (4per) dehydrogenase, EC 1.1.1.290
   Nicotinamide adenine dinucleotide + 4-Phospho-D-erythronate <=> proton + Nicotinamide adenine dinucleotide - reduced + 2-Oxo-3-hydroxy-4-phosphobutanoate  (cytoplasm)
   Genes: BT_3361

49. O-Phospho-4-hydroxy-L-threonine:2-oxoglutarate aminotransferase, EC 2.6.1.52
   L-Glutamate + 2-Oxo-3-hydroxy-4-phosphobutanoate <=> 2-Oxoglutarate + O-Phospho-4-hydroxy-L-threonine  (cytoplasm)
   Genes: BT_1153

50. 4-Hydroxy-L-threonine synthase, EC 4.2.3, 4.2.3.1
   H2O + O-Phospho-4-hydroxy-L-threonine => 4-Hydroxy-L-threonine + hydrogenphosphate  (cytoplasm)
   Genes: BT_2401

51. GTP cyclohydrolase I, EC 3.5.4.16
   H2O + GTP => proton + 2-Amino-4-hydroxy-6-(erythro-1,2,3-trihydroxypropyl)dihydropteridine triphosphate + Formate  (cytoplasm)
   Genes: BT_3931

52. GTP diphosphokinase, EC 2.7.6.5
   ATP(4-) + GTP => proton + AMP + Guanosine 3'-diphosphate 5'-triphosphate  (cytoplasm)
   Genes: BT_0700 or BT_3998

53. guanosine-5'-triphosphate,3'-diphosphate diphosphatase, EC 3.6.1.11, 3.6.1.40
   H2O + Guanosine 3'-diphosphate 5'-triphosphate => proton + hydrogenphosphate + Guanosine 3',5'-bis(diphosphate)  (cytoplasm)
   Genes: BT_0540

54. guanosine-3',5'-bis(diphosphate) 3'-diphosphatase, EC 3.1.7.2
   H2O + Guanosine 3',5'-bis(diphosphate) => Diphosphate + GDP  (cytoplasm)
   Genes: BT_3998

55. hydroxymethylpyrimidine kinase (ATP), EC 2.7.1.49
   ATP(4-) + 4-Amino-5-hydroxymethyl-2-methylpyrimidine => proton + ADP + 4-Amino-2-methyl-5-phosphomethylpyrimidine  (cytoplasm)
   Genes: BT_0790

56. phosphomethylpyrimidine kinase, EC 2.7.4.7
   ATP(4-) + 4-Amino-2-methyl-5-phosphomethylpyrimidine => ADP + 2-Methyl-4-amino-5-hydroxymethylpyrimidine diphosphate  (cytoplasm)
   Genes: BT_0790

57. isochorismate synthase, EC 5.4.4.2
   chorismate <=> Isochorismate  (cytoplasm)
   Genes: BT_4700

58. Malonyl-CoA methyltransferase BioC
   Malonyl-CoA + S-Adenosyl-L-methionine => S-Adenosyl-L-homocysteine + Malonyl-CoA methyl ester  (cytoplasm)
   Genes: BT_1445

59. 3-methyl-2-oxobutanoate hydroxymethyltransferase, EC 2.1.2.11
   H2O + 3-Methyl-2-oxobutanoate + 5,10-Methylenetetrahydrofolate => 5,6,7,8-Tetrahydrofolate + 2-Dehydropantoate  (cytoplasm)
   Genes: BT_0698

60. 2-dehydropantoate 2-reductase, EC 1.1.1.169
   proton + Nicotinamide adenine dinucleotide phosphate - reduced + 2-Dehydropantoate => Nicotinamide adenine dinucleotide phosphate + (R)-Pantoate  (cytoplasm)
   Genes: BT_2074 or BT_3117

61. NAD diphosphatase, EC 3.6.1.22, 3.6.1.9
   H2O + Nicotinamide adenine dinucleotide => 2 proton + AMP + NMN  (cytoplasm)
   Genes: BT_1544

62. NAD kinase, EC 2.7.1.23
   Nicotinamide adenine dinucleotide + ATP(4-) => proton + Nicotinamide adenine dinucleotide phosphate + ADP  (cytoplasm)
   Genes: BT_3917

63. NAD synthase (nh3), EC 6.3.1.5, 6.3.5.1
   ATP(4-) + Ammonium + Deamino-NAD+ => proton + Nicotinamide adenine dinucleotide + AMP + Diphosphate  (cytoplasm)
   Genes: BT_0205

64. nicotinic acid mononucleotide pyrophosphorylase, EC 6.3.4.21
   H2O + ATP(4-) + 5-Phospho-alpha-D-ribose 1-diphosphate + Nicotinate => hydrogenphosphate + ADP + Diphosphate + Nicotinate D-ribonucleotide  (cytoplasm)
   Genes: BT_1913

65. 2-octaprenyl-6-hydroxyphenol methylase, EC 2.1.1.222
   S-Adenosyl-L-methionine + 2-Octaprenyl-6-hydroxyphenol => proton + S-Adenosyl-L-homocysteine + 2-Octaprenyl-6-methoxyphenol  (cytoplasm)
   Genes: BT_3209

66. pyridoxamine kinase, EC 2.7.1.35
   ATP(4-) + Pyridoxamine => proton + ADP + Pyridoxamine 5'-phosphate  (cytoplasm)
   Genes: BT_4458

67. pyridoxamine 5'-phosphate oxidase, EC 1.4.3.5
   H2O + O2 + Pyridoxamine 5'-phosphate => Ammonium + Hydrogen peroxide + Pyridoxal 5'-phosphate  (cytoplasm)
   Genes: BT_1577

68. pyridoxal kinase, EC 2.7.1.35
   ATP(4-) + Pyridoxal => proton + ADP + Pyridoxal 5'-phosphate  (cytoplasm)
   Genes: BT_4458

69. pyridoxine kinase, EC 2.7.1.35
   ATP(4-) + Pyridoxine => proton + ADP + Pyridoxine 5'-phosphate  (cytoplasm)
   Genes: BT_4458

70. 2-succinyl-6-hydroxy-2,4-cyclohexadiene-1-carboxylate synthase, EC 4.2.99.20
   2-Succinyl-5-enolpyruvyl-6-hydroxy-3-cyclohexene-1-carboxylate => pyruvate + 2-Succinyl-6-hydroxy-2,4-cyclohexadiene-1-carboxylate  (cytoplasm)

71. O-succinylbenzoate-CoA synthase, EC 4.2.1.113
   2-Succinyl-6-hydroxy-2,4-cyclohexadiene-1-carboxylate => H2O + o-Succinylbenzoate  (cytoplasm)
   Genes: BT_4703

72. o-succinylbenzoate-CoA ligase, EC 6.2.1.26
   Coenzyme A + ATP(4-) + o-Succinylbenzoate => AMP + Diphosphate + O-Succinylbenzoyl-CoA  (cytoplasm)
   Genes: BT_4704

73. naphthoate synthase, EC 4.1.3.36
   O-Succinylbenzoyl-CoA => Coenzyme A + 1,4-Dihydroxy-2-naphthoate  (cytoplasm)
   Genes: BT_4702

74. 1,4-dihydroxy-2-naphthoate octaprenyltransferase, EC 2.5.1.74
   proton + 1,4-Dihydroxy-2-naphthoate + all-trans-Octaprenyl diphosphate => CO2 + Diphosphate + 2-Demethylmenaquinol 8  (cytoplasm)
   Genes: BT_2014 or BT_2015

75. S-adenosylmethione:2-demthylmenaquinole methyltransferase (menaquinone 8), EC 2.1.1.163
   S-Adenosyl-L-methionine + 2-Demethylmenaquinol 8 => proton + S-Adenosyl-L-homocysteine + Menaquinol 8  (cytoplasm)
   Genes: BT_0853 or BT_4216

76. thiamin diphosphatase, EC 3.1.3.2
   2 H2O + Thiamine diphosphate => proton + 2 hydrogenphosphate + Thiamin  (cytoplasm)
   Genes: BT_3017